Exchange and demand reactions in Companilactobacillus paralimentarius DSM 13238 = JCM 10415
Subsystem of Lactobacillus paralimentarius DSM 13238 = JCM 10415 (Tjmoutinho/Lactobacillus), a genome-scale metabolic model of Companilactobacillus paralimentarius DSM 13238 = JCM 10415. It holds 90 reactions.

Boundary reactions, extracellular, both ways: H+; L-methionine R-oxide; Pb; L-alanylglycine; ala-L-Thr-L; ala-L-glu-L; Salicin; Cd2+; GLUM; D-Fructose; Glycerol-3-phosphate; H2O; L-Glutamate; Na+; Cu2+; D-Mannitol; Cys-Gly; GLCN; NH3; L-Arginine; Ornithine; Maltose; Glycerol; Gly-Met; Phosphate; L-Methionine; Zn2+; ala-L-asp-L; Sucrose; Dulcose; Gly-Phe; Xylose; D-Methionine; N-Acetyl-D-glucosamine; Butyro-betaine; Gly-Cys; Ursin; XAN; Gly-Gln; Sorbitol; Mg; D-Mannose; Thyminose; L-Lactate; L-Lysine; BET; Gly-Tyr; fe3; Mn2+; Co2+; ARSENOBETAINE; L-Methionine S-oxide; Hg2+; Ala-Leu; gly-asp-L; D-Glucose; TRHL; D-Ribose; HYXN; crotonobetaine; gly-pro-L; Gly-Leu; O2; gly-glu-L; Ala-Gln; Uracil; met-L-ala-L; gly-asn-L; K+; Ala-His; CELB; CO2; ocdca; Sulfate; Spermidine; Thiamin; NADP; Ca2+; Riboflavin; L-Isoleucine; Menaquinone 7; Heme; GTP; L-Valine; Cl-; CoA; Folate; L-Tryptophan; dGTP.

Boundary reactions, cytosol, both ways: Biomass.